MAG9 (Sahak212/metabolic_models): L-phenylalanine degradation IV (mammalian, via side chain)
Organism: an organism or community that the file does not name
5 reactions and 5 genes.

- 2-Oxoglutarate + L-Tryptophan <-> L-Glutamate + Indolepyruvate in the cytosol. L-Tryptophan:2-oxoglutarate aminotransferase (EC 2.6.1.1, 2.6.1.57, 2.6.1.27), encoded by contig_201_pilon_pilon_842858_841803.
- 2-Oxoglutarate + L-Phenylalanine <-> L-Glutamate + Phenylpyruvate in the cytosol. L-Phenylalanine:2-oxoglutarate aminotransferase (EC 2.6.1.57), encoded by contig_201_pilon_pilon_538104_539264 or contig_201_pilon_pilon_842858_841803.
- 2-Oxoglutarate + 5-Hydroxy-L-tryptophan <-> L-Glutamate + 5-Hydroxyindolepyruvate in the cytosol. 5-Hydroxy-L-tryptophan:2-oxoglutarate aminotransferase (EC 2.6.1.1, 2.6.1.57, 2.6.1.27), encoded by contig_201_pilon_pilon_842858_841803.
- H2O + NAD + alpha-Tolualdehyde <-> H+ + NADH + PACT in the cytosol. Phenylacetaldehyde:NAD+ oxidoreductase (EC 1.2.1.5), encoded by contig_201_pilon_pilon_922880_921459.
- ATP + CoA + PACT -> PPi + 2 H+ + AMP + Phenylacetyl-CoA in the cytosol. Phenylacetate:CoA ligase (EC 6.2.1.30, 6.2.1.21), encoded by contig_156_pilon_pilon_102662_103849 or contig_201_pilon_pilon_474563_475843.

Genes: contig_201_pilon_pilon_842858_841803, contig_201_pilon_pilon_538104_539264, contig_201_pilon_pilon_922880_921459, contig_156_pilon_pilon_102662_103849, contig_201_pilon_pilon_474563_475843